(R)-cysteate degradation in an organism or community that the file does not name
Subsystem of B22L (wtscott31/megasphaera-mjr8396c-gem), a genome-scale metabolic model of an organism or community that the file does not name. It holds 7 reactions and 2 genes.

reaction | equation | compartment | EC | gene rule | PMID
L-Aspartate:2-oxoglutarate aminotransferase | 2-Oxoglutarate + L-Aspartate <=> L-Glutamate + Oxaloacetate | cytosol | 2.6.1.1, 2.6.1.57, 2.6.1.27 | NZ_CP007443_1_206 or NZ_CP007443_1_255 | -
L-Phenylalanine:2-oxoglutarate aminotransferase | 2-Oxoglutarate + L-Phenylalanine <=> L-Glutamate + Phenylpyruvate | cytosol | 2.6.1.1, 2.6.1.57, 2.6.1.27 | NZ_CP007443_1_206 or NZ_CP007443_1_255 | -
L-Tyrosine:2-oxoglutarate aminotransferase | 2-Oxoglutarate + L-Tyrosine <=> L-Glutamate + p-hydroxyphenylpyruvate | cytosol | 2.6.1.1, 2.6.1.57, 2.6.1.27 | NZ_CP007443_1_206 or NZ_CP007443_1_255 | -
L-Cysteine:2-oxoglutarate aminotransferase | 2-Oxoglutarate + L-Cysteine <=> L-Glutamate + Mercaptopyruvate | cytosol | 2.6.1.1, 2.6.1.57, 2.6.1.27 | NZ_CP007443_1_206 or NZ_CP007443_1_255 | -
L-Cysteate:2-oxoglutarate aminotransferase | 2-Oxoglutarate + L-Cysteate <=> L-Glutamate + 3-Sulfopyruvate | cytosol | 2.6.1.1, 2.6.1.57, 2.6.1.27 | NZ_CP007443_1_206 or NZ_CP007443_1_255 | -
3-Sulfino-L-alanine:2-oxoglutarate aminotransferase | 2-Oxoglutarate + 3-Sulfinoalanine <=> L-Glutamate + 3-Sulfinopyruvate | cytosol | 2.6.1.1, 2.6.1.57, 2.6.1.27 | NZ_CP007443_1_206 or NZ_CP007443_1_255 | -
L-erythro-4-Hydroxyglutamate:2-oxoglutarate aminotransferase | 2-Oxoglutarate + (2S,4R)-2-amino-4-hydroxypentanedioate <=> L-Glutamate + (2R)-2-hydroxy-4-oxopentanedioate | cytosol | 2.6.1.1, 2.6.1.57, 2.6.1.27 | NZ_CP007443_1_206 or NZ_CP007443_1_255 | -